ModelinRefCondition_acglu (SystemsBioinformatics/cbmpy): genome-scale metabolic model of an organism or community that the file does not name
File ModelinRefCondition_acglu.xml in the GitHub repository SystemsBioinformatics/cbmpy.
Model "FAMESynFBAModel_5a03c09ddb57799ed03435916b9114e0" (cbmpy_fbc_model) generated with CBMPy (0.7.3.346) on Sun, 14 Aug 2016 00:00:36.

The model has 905 reactions, 817 metabolites and 0 genes. Metabolites by compartment: cytosol 696, periplasm 59, extracellular space 52, thylakoid lumen 10.
The model file names no subsystems; reactions are grouped by the subsystem or pathway that their identifiers have in BiGG, VMH, KEGG or MetaCyc, so a group may be only a fragment of its pathway.

Subsystems (reactions, genes):
- Cell Envelope Biosynthesis: 70, 0
- Cofactor and Prosthetic Group Biosynthesis: 67, 0
- Exchange and demand reactions: 61, 0
- Reactions with no subsystem: 47, 0
- Transport, Outer Membrane Porin: 44, 0
- Nucleotide Salvage Pathway: 40, 0
- Transport: 35, 0
- Arginine and proline metabolism: 34, 0
- Fatty acid biosynthesis: 30, 0
- Glycerophospholipid metabolism: 24, 0
- Transport, Inner Membrane: 23, 0
- Galactolipids metabolism: 23, 0
- Glycolysis / Gluconeogenesis: 22, 0
- Alternate Carbon Metabolism: 19, 0
- Tyrosine, Tryptophan, and Phenylalanine Metabolism: 19, 0
- tRNA charging: 19, 0
- Porphyrin and chlorophyll metabolism: 19, 0
- Purine and Pyrimidine Biosynthesis: 17, 0
- Oxidative Phosphorylation: 16, 0
- Valine, leucine, and isoleucine metabolism: 14, 0
- Carotenoid biosynthesis: 13, 0
- Pentose phosphate pathway: 12, 0
- Folate Metabolism: 12, 0
- Photosynthesis: 11, 0
- Inorganic Ion Transport and Metabolism: 11, 0
- Sulfolipid Biosynthesis: 10, 0
- Histidine metabolism: 10, 0
- Threonine and Lysine Metabolism: 10, 0
- Citric Acid Cycle: 7, 0
- Ubiquinone and other pterpenoids biosynthesis: 7, 0
- Alanine and Aspartate Metabolism: 6, 0
- Cysteine Metabolism: 6, 0
- Glutamate metabolism: 6, 0
- Lipopolysaccharide Biosynthesis / Recycling: 5, 0
- Pyruvate metabolism: 5, 0
- Glyoxylate and dicarboxylate metabolism: 5, 0
- Nitrogen metabolism: 5, 0
- Methionine Metabolism: 5, 0
- Vitamins and Cofactor Biosynthesis: 4, 0
- Riboflavin metabolism: 3, 0
- Starch and sucrose metabolism: 3, 0
- Fructose and mannose metabolism: 3, 0
- Terpenoid backbone biosynthesis: 3, 0
- Methylglyoxal Metabolism: 3, 0
- Anaplerotic Reactions: 3, 0
- Membrane Lipid Metabolism: 3, 0
- Peptidoglycan biosynthesis: 2, 0
- Vitamin B6 metabolism: 2, 0
- Butanoate metabolism: 2, 0
- Glyoxylate Metabolism: 2, 0
- Cofactor biosynthesis: Vitamin B12: 2, 0
- Heme Degradation: 2, 0
- PHB byosynthesis: 2, 0
- Nucleotides: 2, 0
- cyanophycin metabolism: 2, 0
- Central Metabolism: 2, 0
- Steroid biosynthesis: 2, 0
- Purine metabolism: 2, 0
- NAD Metabolism: 2, 0
- Pyrimidine metabolism: 2, 0
- Gluconeogenesis: 2, 0
- Glycine, serine, alanine, and threonine metabolism: 2, 0
- Polyprenyl Metabolism: 2, 0
- Glycogen and sucrose metabolism: 2, 0
- Tyrosine metabolism: 2, 0
- Folate biosynthesis: 2, 0
- Galactose metabolism: 2, 0
- Glutathione metabolism: 2, 0
- Glycine and Serine Metabolism: 2, 0
- Purine synthesis: 2, 0
- Transport: Thylakoid Membrane: 2, 0
- Nucleotide Metabolism: 1, 0
- Tetrahydrobiopterin: 1, 0
- ROS Detoxification: 1, 0
- Respiration: 1, 0
- Carbon fixation: 1, 0
- TCA cycle: 1, 0
- Amino Acid Metabolism: 1, 0
- Sulfur Cysteine and methionine metabolism: 1, 0
- Sterol Metabolism: 1, 0
- beta-Alanine metabolism: 1, 0
- Pyridoxine Metabolism: 1, 0
- Hydrogen production: 1, 0
- Phenylalanine metabolism: 1, 0
- Transport, Outer Membrane: 1, 0
- Cholesterol metabolism: 1, 0
- Thiamin Biosynthesis: 1, 0
- Thiamine metabolism: 1, 0
- CoA Biosynthesis: 1, 0
- Transport, extracellular: 1, 0
- Urea cycle/amino group metabolism: 1, 0
- Calvin cycle/Pentose phosphate pathway: 1, 0
- Biomass and maintenance functions: 1, 0
- IMP Biosynthesis: 1, 0
- Transport, ABC system: 1, 0
- Vitamin B12 metabolism: 1, 0
- COA SYNTHESIS: 1, 0
- Tryptophan metabolism: 1, 0
- Peptidoglycan Metabolism: 1, 0
- Cofactor and Prosthetic Group Biosynthesis, Porphyrin and Chlorophyll Metabolism: 1, 0
- Heme synthesis: 1, 0
- Inositol phosphate metabolism: 1, 0
- Terpenoid Biosynthesis: 1, 0
- Phenylalanine, tyrosine and tryptophan biosynthesis: 1, 0
- Glycerolipid metabolism: 1, 0
- Phylloquinone biosynthesis: 1, 0
- Glycine, serine and threonine metabolism: 1, 0
- Methionine and cysteine metabolism: 1, 0
- UREA CYCLE: 1, 0
- Photorespiration/Glyoxylate Degredation: 1, 0
- Aminosugar metabolism: 1, 0
- Carbohydrate Metabolism: 1, 0

Biomass reaction BiomassLipid: 0.13211 Digalactosyl-diacylglycerol(n-C16) + 0.009757 Digalactosyl-diacylglycerol(n-C16_1) + 0.00226 Digalactosyl-diacylglycerol(n-C18_0) + 0.002953 Digalactosyl-diacylglycerol(n-C18_1) + 0.002953 Digalactosyl-diacylglycerol(n-C18_1) + 0.033727 Digalactosyl-diacylglycerol(n-C18_2) + 0.073361 Digalactosyl-diacylglycerol(n-C18_3) + 0.000963 Digalactosyl-diacylglycerol(n-C18_3) + 0.00398 Digalactosyl-diacylglycerol(n-C18_4) + 0.192938 1,2-Diacyl-3-beta-D-galactosyl-sn-glycerol (n-C16) + 0.01123 1,2-Diacyl-3-beta-D-galactosyl-sn-glycerol (n-C16_1) + 0.000497 1,2-Diacyl-3-beta-D-galactosyl-sn-glycerol (n-C18_0) + 0.004602 1,2-Diacyl-3-beta-D-galactosyl-sn-glycerol (n-C18_1) + 0.004602 1,2-Diacyl-3-beta-D-galactosyl-sn-glycerol (n-C18_1) + 0.061434 1,2-Diacyl-3-beta-D-galactosyl-sn-glycerol (n-C18_2) + 0.091587 1,2-Diacyl-3-beta-D-galactosyl-sn-glycerol (n-C18_3) + 0.00046 1,2-Diacyl-3-beta-D-galactosyl-sn-glycerol (n-C18_3) + 0.002761 1,2-Diacyl-3-beta-D-galactosyl-sn-glycerol (n-C18_4) + 0.05087 Phosphatidylglycerol (dihexadecanoyl, n-C16_0) + 0.000867 Phosphatidylglycerol (dihexadec-9-enoyl, n-C16_1) + 0.001744 Phosphatidylglycerol (dioctadecanoyl, n-C18_0) + 0.003246 Phosphatidylglycerol (dioctadec-9-enoyl, n-C18_1) + 0.003246 Phosphatidylglycerol (dioctadec-enoyl, n-C18_1) + 0.032967 Phosphatidylglycerol (dioctadec-9-12-dienoyl, n-C18_2) + 6e-06 Phosphatidylglycerol (dioctadec-6-9-12-trienoyl, n-C18_3) + 0.008236 Phosphatidylglycerol (dioctadec-9-12-15-trienoyl, n-C18_3) + 6e-06 Phosphatidylglycerol (dioctadec-6-9-12-15-tetraenoyl, n-C18_4) + 0.151958 Sulfoquinovosyldiacylglycerol (n-C16_0) + 0.017555 Sulfoquinovosyldiacylglycerol (n-C16_1) + 0.003336 Sulfoquinovosyldiacylglycerol (n-C18_0) + 0.01952 Sulfoquinovosyldiacylglycerol (n-C18_1) + 0.01952 Sulfoquinovosyldiacylglycerol (n-C18_1) + 0.051887 Sulfoquinovosyldiacylglycerol (n-C18_2) + 0.001606 Sulfoquinovosyldiacylglycerol (n-C18_3) + 0.002224 Sulfoquinovosyldiacylglycerol (n-C18_3) + 6e-06 Sulfoquinovosyldiacylglycerol (n-C18_4) => Biomass Lipid

Biomass reaction BiomassProtein: 0.0849442 L-Alanine + 0.050423 L-Arginine + 0.0405602 L-Asparagine + 0.050323 L-Aspartate + 0.00996374 L-Cysteine + 0.0556556 L-Glutamine + 0.0605881 L-Glutamate + 0.0738726 Glycine + 0.018619 L-Histidine + 0.0628011 L-Isoleucine + 0.114131 L-Leucine + 0.0418688 L-Lysine + 0.0196255 L-Methionine + 0.040158 L-Phenylalanine + 0.0513274 L-Proline + 0.0580707 L-Serine + 0.0549512 L-Threonine + 0.0154991 L-Tryptophan + 0.0291865 L-Tyrosine + 0.0674315 L-Valine + 4.32 ATP + 4.32 H2O => 4.32 ADP + 4.32 Phosphate + 4.32 H+ + Biomass Protein